One subsystem of Actinobacillus pleuropneumoniae L20 (Tharos-ux/miscoto_tp), a genome-scale metabolic model of Actinobacillus pleuropneumoniae serovar 5b str. L20: 15 reactions and 13 genes.

reaction | equation | compartment | EC | gene rule | PMID
3,4-Dihydroxy-2-butanone-4-phosphate synthase | D-ribulose 5-phosphate(2-) -> H+ + 3,4-dihydroxy-2-butanone 4-phosphate + Formate | cytosol | 4.1.99.12 | 416269.5.peg.371 | -
riboflavin synthase | 3,4-dihydroxy-2-butanone 4-phosphate + 4-(1-D-Ribitylamino)-5-aminouracil -> 2 H2O + phosphate + 6,7-Dimethyl-8-(1-D-ribityl)lumazine | cytosol | 2.5.1.9 | 416269.5.peg.372 | -
riboflavin synthase | 2 6,7-Dimethyl-8-(1-D-ribityl)lumazine -> Riboflavin + 4-(1-D-Ribitylamino)-5-aminouracil | cytosol | 2.5.1.9 | 416269.5.peg.370 | -
flavin reductase (NAD) | H+ + NADH + Riboflavin -> NAD+ + Reduced riboflavin | cytosol | 1.5.1.36, 1.5.1.41 | g.1403.peg.2003 | -
riboflavin kinase | ATP + Riboflavin -> H+ + ADP + FMN | cytosol | 2.7.1.26 | 416269.5.peg.44 | -
FMN adenylyltransferase | H+ + ATP + FMN -> Diphosphate + FAD | cytosol | 2.7.7.2 | 416269.5.peg.44 | -
ferroxidase | 4 H+ + O2 + 4 Fe2+ -> 2 H2O + 4 Fe3+ | cytosol | 1.16.3.1 | g.1403.peg.198 | -
GTP cyclohydrolase II | 3 H2O + GTP -> 2 H+ + Diphosphate + Formate + 2,5-Diamino-6-hydroxy-4-(5-phosphoribosylamino)-pyrimidine | cytosol | 3.5.4.25 | g.1403.peg.1420 | -
diaminohydroxyphosphoribosylaminopyrimidine deaminase | H2O + H+ + 2,5-Diamino-6-hydroxy-4-(5-phosphoribosylamino)-pyrimidine -> Ammonium + 5-Amino-6-(5-phosphoribosylamino)uracil | cytosol | 3.5.4.26 | g.1403.peg.1631 and g.1403.peg.1631 | -
5-amino-6-(5-phosphoribosylamino)uracil reductase | H+ + NADPH + 5-Amino-6-(5-phosphoribosylamino)uracil -> NADP+ + 5-Amino-6-(5-phosphoribitylamino)uracil | cytosol | 1.1.1.193 | 416269.5.peg.369 | -
pyrimidine phosphatase | H2O + 5-Amino-6-(5-phosphoribitylamino)uracil -> phosphate + 4-(1-D-Ribitylamino)-5-aminouracil | cytosol | 3.1.3.- | unknown gene | -
GTP cyclohydrolase II (25drapp) | 3 H2O + GTP -> 2 H+ + Diphosphate + Formate + 2,5-Diamino-6-(ribosylamino)-4-(3H)-pyrimidinone 5-phosphate | cytosol | 3.5.4.25 | 416269.5.peg.371 | -
diaminohydroxyphosphoribosylaminopryrimidine deaminase (25drapp) | H2O + H+ + 2,5-Diamino-6-(ribosylamino)-4-(3H)-pyrimidinone 5-phosphate -> Ammonium + 5-Amino-6-(5-phosphoribosylamino)uracil | cytosol | 3.5.4.26 | 416269.5.peg.369 | -
GTP diphosphokinase | ATP + GTP -> H+ + AMP + Guanosine 3-diphosphate 5-triphosphate | cytosol | 2.7.6.5 | g.1403.peg.1247 or g.1403.peg.258 | -
5-nucleotidase (dTMP) | H2O + NMN -> phosphate + N-Ribosylnicotinamide | cytosol | 3.1.3.35, 3.1.3.5, 3.1.3.89 | g.1403.peg.640 or g.1403.peg.1214 | -

Subsystem: Vitamin B2 metabolism